# Carbon fixation pathways in prokaryotes - Ectopseudomonas mendocina NK-01
KEGG pathway pmk00720
Organism: Ectopseudomonas mendocina NK-01 (Prokaryotes > Bacteria > other Gammaproteobacteria > Ectopseudomonas)
Genes are placed on KEGG's reference pathway by orthology. The organism may not use every step.
Class: Metabolism > Energy metabolism

Carbon fixation is an important pathway for autotrophs living in various environments. Plants and cyanobacteria fix CO2 as organic compounds using solar energy mainly by the reductive pentose phosphate cycle (also called Calvin cycle, Calvin-Benson cycle, or Calvin-Benson-Bassham cycle). There are, at least, five additional carbon fixation pathways known to exist in autotrophic bacteria and archaea, which differ in reducing compounds, energy source, and oxygen sensitivity of enzymes. (i) The reductive citric acid cycle (Arnon-Buchanan cycle) is found in microaerophiles and anaerobes, such as green sulfur bacteria. In one complete turn of this cycle, four molecules of CO2 are fixed by the enzymes that are sensitive to oxygen, resulting in the production of one molecule of oxaloacetate, which is itself an intermediate of the cycle. (ii) The reductive acetyl-CoA pathway (Wood-Ljungdahl pathway) is found in strictly anaerobic bacteria and archaea (Proteobacteria, Planctomycetes, Spirochaetes, and Euryarchaeota), some of which are methane-forming. A bifunctional enzyme, carbon monoxide dehydrogenase/acetyl-CoA synthase, catalyzes the reactions from CO2 to CO and from CO2 to a methyl group, and then to generate acetyl-CoA. (iii) The 3-hydroxypropionate bicycle is found in some green non-sulphur bacteria of the family Chloroflexaceae. In one complete turn of this bicycle, three molecules of bicarbonate are converted into one molecule of pyruvate. In addition, this bicycle provides the secondary benefit of useful intermediates for biosynthesis: acetyl-CoA, glyoxylate, and succinyl-CoA. (iv) The hydroxypropionate-hydroxybutyrate cycle is found in aerobic Crenarchaeota, Acidianus, Metallosphaera, and Sulfolobales. Some of the intermediates and the carboxylation reactions are the same as in the 3-hydroxypropionate bicycle. One complete turn of this cycle generates two molecules of acetyl-CoA, one of which is reutilized in the the cycle and the other is removed for cell material biosynthesis. (v) The dicarboxylate-hydroxybutyrate cycle was named after its intermediates: succinate (a kind of dicarboxylate) and hydroxybutyrate. This cycle has been found only in Ignicoccus hospitals, a strictly anaerobic hyperthermophilic archaea. Recent genome study suggests that this cycle may exist in Desulfurococcales (to which Ignicoccus belongs) and Thermoproteales (a taxon close to the origin of archaea). The first half of the cycle, from acetyl-CoA to succinate-CoA, corresponds to the reductive citric acid cycle and the latter half of the cycle, from succinate-CoA to two molecules of acetyl-CoA, corresponds to the hydroxypropionate-hydroxybutyrate cycle.

Phosphate acetyltransferase-acetate kinase pathway, acetyl-CoA => acetate (module M00579, complete in this genome):
(1) Acetyl-CoA <=> Acetyl phosphate. Acetyl-CoA + Orthophosphate <=> CoA + Acetyl phosphate (R00230, EC 2.3.1.8). Catalysed by phosphate acetyltransferase: MDS_3947.
(2) Acetyl phosphate <=> Acetate. ATP + Acetate <=> ADP + Acetyl phosphate (R00315, EC 2.7.2.1). Catalysed by acetate kinase: MDS_3946.

Reductive citrate cycle (Arnon-Buchanan cycle) (module M00173, partly present):
(1) Acetyl-CoA => Pyruvate. Reaction R01196 or R10866. No gene is listed for this step.
(2) Pyruvate => Phosphoenolpyruvate. ATP + Pyruvate + H2O <=> AMP + Phosphoenolpyruvate + Orthophosphate (R00199, EC 2.7.9.2). Catalysed by pyruvate, water dikinase: MDS_2635.
(3) Phosphoenolpyruvate => Oxaloacetate. Orthophosphate + Oxaloacetate <=> H2O + Phosphoenolpyruvate + CO2 (R00345, EC 4.1.1.31). Catalysed by phosphoenolpyruvate carboxylase: MDS_3687.
- Alternative to steps 2-3: Pyruvate => Oxaloacetate. ATP + Pyruvate + HCO3- <=> ADP + Orthophosphate + Oxaloacetate (R00344, EC 6.4.1.1). Catalysed by pyruvate carboxylase subunit A: MDS_4823; pyruvate carboxylase subunit B: MDS_4822.
(4) Oxaloacetate => (S)-Malate. Reaction R00342. No gene is listed for this step.
(5) (S)-Malate <=> Fumarate. (S)-Malate <=> Fumarate + H2O (R01082, EC 4.2.1.2). Catalysed by fumarate hydratase, class I: MDS_3557; fumarate hydratase, class II: MDS_3157.
(6) Fumarate <=> Succinate. Quinone + Succinate <=> Hydroquinone + Fumarate (R02164, EC 1.3.5.1). Catalysed by succinate dehydrogenase flavoprotein subunit: MDS_2258; succinate dehydrogenase iron-sulfur subunit: MDS_2259; succinate dehydrogenase cytochrome b subunit: MDS_2256; succinate dehydrogenase membrane anchor subunit: MDS_2257.
(7) Succinate => Succinyl-CoA. ATP + Succinate + CoA <=> ADP + Orthophosphate + Succinyl-CoA (R00405, EC 6.2.1.5). Catalysed by succinyl-CoA synthetase alpha subunit: MDS_2264; succinyl-CoA synthetase beta subunit: MDS_2263.
(8) Succinyl-CoA => 2-Oxoglutarate. Reaction R01197. No gene is listed for this step.
(9) 2-Oxoglutarate => Isocitrate. Isocitrate + NADP+ <=> 2-Oxoglutarate + CO2 + NADPH + H+ (R00267, EC 1.1.1.42). Catalysed by isocitrate dehydrogenase: MDS_2373, MDS_2374.
(10) Isocitrate => cis-Aconitate. Isocitrate <=> cis-Aconitate + H2O (R01900, EC 4.2.1.3). Catalysed by aconitate hydratase 2 / 2-methylisocitrate dehydratase: MDS_2127; aconitate hydratase A / 2-methylisocitrate dehydratase: MDS_2995.
(11) cis-Aconitate => Citrate. Citrate <=> cis-Aconitate + H2O (R01325, EC 4.2.1.3). Catalysed by aconitate hydratase 2 / 2-methylisocitrate dehydratase: MDS_2127; aconitate hydratase A / 2-methylisocitrate dehydratase: MDS_2995.
(12) Citrate => (3S)-Citryl-CoA. Reaction R01322. No gene is listed for this step.
(13) (3S)-Citryl-CoA => Oxaloacetate + Acetyl-CoA. Reaction R00354. No gene is listed for this step.

Further reactions:
- Acetyl-CoA => Malonyl-CoA. ATP + Acetyl-CoA + HCO3- <=> ADP + Orthophosphate + Malonyl-CoA (R00742, EC 6.4.1.2). Catalysed by acetyl-CoA carboxylase, biotin carboxylase subunit: MDS_0800; acetyl-CoA carboxylase carboxyl transferase subunit alpha: MDS_3314; acetyl-CoA carboxylase carboxyl transferase subunit beta: MDS_2003; acetyl-CoA carboxylase biotin carboxyl carrier protein: MDS_0801.
- Acetoacetyl-CoA => Acetyl-CoA. 2 Acetyl-CoA <=> CoA + Acetoacetyl-CoA (R00238, EC 2.3.1.9). Catalysed by acetyl-CoA C-acetyltransferase: MDS_1190, MDS_2115, MDS_2683, MDS_4125, MDS_3963, MDS_0849.
- 10-Formyltetrahydrofolate => 5,10-Methenyltetrahydrofolate. 5,10-Methenyltetrahydrofolate + H2O <=> 10-Formyltetrahydrofolate + H+ (R01655, EC 3.5.4.9). Catalysed by methylenetetrahydrofolate dehydrogenase (NADP+) / methenyltetrahydrofolate cyclohydrolase: MDS_2148.
- 5,10-Methenyltetrahydrofolate => 5,10-Methylenetetrahydrofolate. 5,10-Methylenetetrahydrofolate + NADP+ <=> 5,10-Methenyltetrahydrofolate + NADPH (R01220, EC 1.5.1.5). Catalysed by methylenetetrahydrofolate dehydrogenase (NADP+) / methenyltetrahydrofolate cyclohydrolase: MDS_2148.
- 5,10-Methylenetetrahydrofolate => 5-Methyltetrahydrofolate. 5-Methyltetrahydrofolate + NAD+ <=> 5,10-Methylenetetrahydrofolate + NADH + H+ (R07168, EC 1.5.1.54). Catalysed by methylenetetrahydrofolate reductase (NADH): MDS_0480, MDS_0096.
- Acetate => Acetyl-CoA. ATP + Acetate + CoA <=> AMP + Diphosphate + Acetyl-CoA (R00235, EC 6.2.1.1). Catalysed by acetyl-CoA synthetase: MDS_3395, MDS_2685, MDS_3901.

Modules complete in this genome:
- Phosphate acetyltransferase-acetate kinase pathway, acetyl-CoA => acetate (M00579)
